Naphthalene degradation in Yersinia pestis A1122
Subsystem of Path2Models BMID000000140738, a genome-scale metabolic model of Yersinia pestis A1122. It holds 2 reactions and 2 genes.
The model assigns no subsystems; reactions are grouped by the KEGG pathway of their KEGG reaction, so a group may be only a fragment of its pathway. Arrows are two-way because the pipeline did not curate directions.

1. 1-hydroxymethylnaphthalene:NAD+ oxidoreductase, EC 1.1.1.1
   H(+) + NADH(2-) + 1-naphthaldehyde <-> (1-naphthyl)methanol + NAD(+)  (intracellular)
   Genes: A1122_15255 or A1122_18405

2. (2-naphthyl)methanol:NAD+ oxidoreductase, EC 1.1.1.1, 1.1.1.90
   H(+) + NADH(2-) + 2-naphthaldehyde <-> (2-naphthyl)methanol + NAD(+)  (intracellular)
   Genes: A1122_15255 or A1122_18405